KBase model GCF_000354175.2: Terpenoid backbone biosynthesis
Organism: Vibrio alginolyticus NBRC 15630 = ATCC 17749
13 reactions and 10 genes.
The model file names no subsystems; reactions are grouped by the subsystem or pathway that their identifiers have in BiGG, VMH, KEGG or MetaCyc, so a group may be only a fragment of its pathway.

reaction | equation | compartment | EC | gene rule | PMID
rxn04996_c0: dimethyallyl diphosphate:NADP+ oxidoreductase | NADPH + H+ + 1-Hydroxy-2-methyl-2-butenyl 4-diphosphate -> H2O + NADP + DMAPP | cytosol | 1.17.1.2 | N646_RS13355 | -
rxn00830_c0: Isopentenyl-diphosphate delta3-delta2-isomerase | Isopentenyldiphosphate <-> DMAPP | cytosol | 5.3.3.2 | N646_RS21045 or N646_RS18395 | -
rxn01213_c0: Dimethylallyl-diphosphate:isopentenyl-diphosphate | Isopentenyldiphosphate + DMAPP -> PPi + H+ + Geranyldiphosphate | cytosol | 2.5.1.1 | N646_RS14120 and N646_RS12505 | -
rxn01466_c0: Geranyl-diphosphate:isopentenyl-diphosphate geranyltrans-transferase | Isopentenyldiphosphate + Geranyldiphosphate -> PPi + H+ + Farnesyldiphosphate | cytosol | 2.5.1.10 | N646_RS14120 and N646_RS12505 | -
rxn01486_c0: trans,trans-Farnesyl-diphosphate:isopentenyl-diphosphate farnesyltranstransferase | Isopentenyldiphosphate + Farnesyldiphosphate -> PPi + H+ + Geranylgeranyl diphosphate | cytosol | 2.5.1.29 | N646_RS12505 | -
rxn09345_c0: Undecaprenyl diphosphate synthase | 8 Isopentenyldiphosphate + Farnesyldiphosphate <-> 8 PPi + 8 H+ + Bactoprenyl diphosphate | cytosol | 2.5.1.31 | N646_RS06825 | -
rxn03958_c0: 1-Deoxy-D-xylulose-5-phosphate isomeroreductase | NADP + 2-C-methyl-D-erythritol4-phosphate <-> NADPH + H+ + 1-deoxy-D-xylulose5-phosphate | cytosol | 1.1.1.267 | N646_RS06815 | -
rxn08352_c0: 1-hydroxy-2-methyl-2-(E)-butenyl 4-diphosphate reductase (dmpp) | NADH + H+ + 1-Hydroxy-2-methyl-2-butenyl 4-diphosphate -> H2O + NAD + DMAPP | cytosol | 1.17.1.2 | N646_RS13355 | -
rxn08756_c0: isopentenyl-diphosphate:NAD+ oxidoreductase | NADH + H+ + 1-Hydroxy-2-methyl-2-butenyl 4-diphosphate -> H2O + NAD + Isopentenyldiphosphate | cytosol | 1.17.1.2 | N646_RS13355 | -
rxn03907_c0: CTP: 2-C-Methyl-D-erythritol 4-phosphate cytidylyltransferase | CTP + 2-C-methyl-D-erythritol4-phosphate <-> PPi + 4--cytidine5-diphospho-2-C-methyl-D-erythritol | cytosol | 2.7.7.60 | N646_RS08010 | -
rxn03908_c0: ATP:4-(Cytidine 5'-diphospho)-2-C-methyl-D-erythritol 2-phosphotransferase | ATP + 4--cytidine5-diphospho-2-C-methyl-D-erythritol <-> ADP + H+ + 2-phospho-4--cytidine5-diphospho-2-C-methyl-D-erythritol | cytosol | 2.7.1.148 | N646_RS14400 | -
rxn03910_c0: 2-Phospho-4-(cytidine 5'-diphospho)-2-C-methyl-D-erythritol CMP-lyase (cyclizing) | 2-phospho-4--cytidine5-diphospho-2-C-methyl-D-erythritol <-> CMP + 2-C-methyl-D-erythritol2-4-cyclodiphosphate | cytosol | 4.6.1.12 | N646_RS08005 | -
rxn04113_c0: isopentenyl-diphosphate:NAD(P)+ oxidoreductase | NADPH + H+ + 1-Hydroxy-2-methyl-2-butenyl 4-diphosphate -> H2O + NADP + Isopentenyldiphosphate | cytosol | 1.17.1.2 | N646_RS13355 | -

Genes: N646_RS13355, N646_RS12505, N646_RS06815, N646_RS21045, N646_RS18395, N646_RS08005, N646_RS14400, N646_RS08010, N646_RS14120, N646_RS06825